testcomputeFluxSplitsData (opencobra/cobratoolbox): genome-scale metabolic model of Homo sapiens
File testcomputeFluxSplitsData.mat in the GitHub repository opencobra/cobratoolbox.

The model has 2062 reactions, 1624 metabolites and 1877 genes. Metabolites by compartment: cytosol 671, extracellular space 356, mitochondrion 215, lysosome 133, endoplasmic reticulum 81, Golgi apparatus 73, peroxisome 71, nucleus 23, mitochondrial intermembrane space 1.

Subsystems (reactions, genes):
- Exchange/demand reaction: 373, 0
- Transport, extracellular: 343, 206
- Transport, mitochondrial: 91, 40
- Fatty acid oxidation: 78, 57
- Nucleotide interconversion: 53, 102
- Transport, endoplasmic reticular: 51, 12
- Miscellaneous: 45, 65
- Keratan sulfate degradation: 45, 10
- Tyrosine metabolism: 41, 35
- Glycerophospholipid metabolism: 39, 92
- Transport, lysosomal: 37, 3
- Sphingolipid metabolism: 36, 112
- Transport, peroxisomal: 33, 3
- Bile acid synthesis: 31, 17
- Pentose phosphate pathway: 28, 23
- Fatty acid synthesis: 27, 43
- Chondroitin synthesis: 27, 37
- Heparan sulfate degradation: 27, 6
- Glycosphingolipid metabolism: 27, 42
- Transport, golgi apparatus: 24, 10
- Inositol phosphate metabolism: 24, 84
- Valine, leucine, and isoleucine metabolism: 22, 26
- Urea cycle: 22, 20
- Eicosanoid metabolism: 19, 18
- Methionine and cysteine metabolism: 19, 23
- Glycolysis/gluconeogenesis: 19, 54
- Lysine metabolism: 17, 40
- Aminosugar metabolism: 17, 17
- Phosphatidylinositol phosphate metabolism: 17, 30
- Cholesterol metabolism: 16, 16
- Arginine and proline metabolism: 16, 27
- Tryptophan metabolism: 15, 19
- Glycine, serine, alanine, and threonine metabolism: 15, 16
- Transport, nuclear: 15, 2
- Pyrimidine catabolism: 14, 21
- Citric acid cycle: 13, 25
- Alanine and aspartate metabolism: 13, 13
- NAD metabolism: 13, 12
- Ubiquinone synthesis: 12, 4
- Chondroitin sulfate degradation: 12, 6
- Steroid metabolism: 12, 14
- Folate metabolism: 12, 11
- Phenylalanine metabolism: 12, 15
- Glutamate metabolism: 11, 9
- Purine synthesis: 11, 6
- Keratan sulfate synthesis: 11, 20
- Heme synthesis: 10, 10
- Purine catabolism: 10, 9
- Peptide metabolism: 10, 0
- Pyruvate metabolism: 9, 18
- Oxidative phosphorylation: 9, 100
- N-glycan degradation: 8, 10
- Starch and sucrose metabolism: 8, 20
- Pyrimidine synthesis: 8, 9
- Fructose and mannose metabolism: 8, 11
- Glutathione metabolism: 8, 20
- N-glycan synthesis: 7, 2
- Histidine metabolism: 7, 6
- Arachidonic acid metabolism: 7, 39
- Vitamin B2 metabolism: 6, 9
- Triacylglycerol synthesis: 6, 15
- Biotin metabolism: 6, 2
- Tetrahydrobiopterin metabolism: 6, 6
- CoA synthesis: 6, 9
- Taurine and hypotaurine metabolism: 4, 2
- Blood group synthesis: 4, 3
- ROS detoxification: 4, 4
- Vitamin A metabolism: 4, 10
- Thiamine metabolism: 4, 1
- Squalene and cholesterol synthesis: 4, 5
- Galactose metabolism: 4, 5
- Leukotriene metabolism: 4, 12
- Vitamin D metabolism: 3, 1
- Butanoate metabolism: 3, 9
- Propanoate metabolism: 3, 2
- Beta-Alanine metabolism: 3, 6
- O-glycan metabolism: 3, 19
- D-alanine metabolism: 3, 3
- Hyaluronan metabolism: 3, 4
- Heme degradation: 2, 3
- CoA catabolism: 2, 3
- Vitamin B6 metabolism: 2, 2
- Nucleotide salvage pathway: 2, 2
- Vitamin C metabolism: 1, 2
- Cytochrome metabolism: 1, 1
- Glyoxylate and dicarboxylate metabolism: 1, 1
- N-glycan metabolism: 1, 2
- Androgen and estrogen synthesis and metabolism: 1, 4
- Demand: 1, 0
- Exchange and demand reactions: 1, 0